Oxidative Phosphorylation in Mycobacterium avium subsp. paratuberculosis K-10
Subsystem of KBase model GCF_000007865.1, a genome-scale metabolic model of Mycobacterium avium subsp. paratuberculosis K-10. It holds 13 reactions and 30 genes.
The model file names no subsystems; reactions are grouped by the subsystem or pathway that their identifiers have in BiGG, VMH, KEGG or MetaCyc, so a group may be only a fragment of its pathway.

- 2 H+ [cytosol] + H2 [cytosol] + Ubiquinone-8 [cytosol] => 2 H+ [extracellular space] + Ubiquinol-8 [cytosol]. hydrogenase (ubiquinone-8: 2 protons) (EC 1.18.99.1), encoded by MAP_RS06680.
- FADH2 + Ubiquinone-8 => FAD + H+ + Ubiquinol-8 in the cytosol. succinate dehyrdogenase, encoded by (MAP_RS17705 and MAP_RS17700 and MAP_RS18960 and MAP_RS18965) or MAP_RS17690 or MAP_RS17695.
- NADH + H+ + 2-Demethylmenaquinone 8 => NAD + 2-Demethylmenaquinol 8 in the cytosol. quinone reductase (EC 1.6.5.2, 1.6.5.3), encoded by MAP_RS07945 and MAP_RS19875 and MAP_RS04795 and MAP_RS16780.
- NADH [cytosol] + 3.8 H+ [cytosol] + 2-Demethylmenaquinone 8 [cytosol] <=> NAD [cytosol] + 2.8 H+ [extracellular space] + 2-Demethylmenaquinol 8 [cytosol]. NADH dehydrogenase (demethylmenaquinone-8 & 2.8 protons) (EC 1.6.5.3), encoded by MAP_RS03775.
- NADH [cytosol] + NADP [cytosol] + 2 H+ [extracellular space] <=> NAD [cytosol] + NADPH [cytosol] + 2 H+ [cytosol]. NAD(P) transhydrogenase (EC 1.6.1.1), encoded by (MAP_RS18350 and MAP_RS18355 and MAP_RS18360) or MAP_RS14470.
- L-Lactate + Ubiquinone-8 => Pyruvate + Ubiquinol-8 in the cytosol. lactate oxidation (EC 1.1.2.3), encoded by MAP_RS08065.
- Formate [cytosol] + 3 H+ [cytosol] + Ubiquinone-8 [cytosol] => CO2 [cytosol] + 2 H+ [extracellular space] + Ubiquinol-8 [cytosol]. formate dehydrogenase (quinone-8: 2 protons) (EC 1.2.2.1), encoded by MAP_RS01870 and MAP_RS01875 and MAP_RS01880.
- 2 H+ [cytosol] + Nitrate [cytosol] + Ubiquinol-8 [cytosol] => H2O [cytosol] + 2 H+ [extracellular space] + Nitrite [cytosol] + Ubiquinone-8 [cytosol]. Nitrate reductase (Ubiquinol-8) (EC 1.7.99.4), encoded by (MAP_RS21035 and MAP_RS10695) or (MAP_RS13360 and MAP_RS13365 and MAP_RS13355 and MAP_RS13350).
- 2 H+ [cytosol] + Nitrate [cytosol] + Menaquinol 8 [cytosol] <=> H2O [cytosol] + 2 H+ [extracellular space] + Nitrite [cytosol] + Menaquinone 8 [cytosol]. Nitrate reductase (Menaquinol-8), encoded by MAP_RS18985 or (MAP_RS21035 and MAP_RS10695) or (MAP_RS13360 and MAP_RS13365 and MAP_RS13355 and MAP_RS13350).
- NADH + H+ + Menaquinone 8 => NAD + Menaquinol 8 in the cytosol. NADH dehydrogenase (menaquinone-8 & 0 protons) (EC 1.6.5.3), encoded by MAP_RS07945 and MAP_RS19875 and MAP_RS04795 and MAP_RS16780.
- 0.5 O2 [cytosol] + 2 H+ [cytosol] + Menaquinol 8 [cytosol] => H2O [cytosol] + 2 H+ [extracellular space] + Menaquinone 8 [cytosol]. cytochrome oxidase bd (menaquinol-8: 2 protons), encoded by MAP_RS09830 or MAP_RS06680 or MAP_RS09825 or MAP_RS06675 or MAP_RS17690.
- NADH [cytosol] + 3 H+ [cytosol] + Menaquinone 8 [cytosol] => NAD [cytosol] + 2 H+ [extracellular space] + Menaquinol 8 [cytosol]. NADH dehydrogenase (menaquinone-8 & 2 protons) (EC 1.6.5.3), encoded by MAP_RS03775.
- L-Lactate + Menaquinone 8 => Pyruvate + Menaquinol 8 in the cytosol. L-Lactate dehydrogenase (menaquinone) (EC 1.1.2.3), encoded by MAP_RS08065.

Genes: MAP_RS06680, MAP_RS17705, MAP_RS17700, MAP_RS18960, MAP_RS18965, MAP_RS17690, MAP_RS17695, MAP_RS07945, MAP_RS19875, MAP_RS04795, MAP_RS16780, MAP_RS18350, MAP_RS18355, MAP_RS18360, MAP_RS14470, MAP_RS08065, MAP_RS03775, MAP_RS01870, MAP_RS01875, MAP_RS01880, MAP_RS18985, MAP_RS21035, MAP_RS10695, MAP_RS13360, MAP_RS13365, MAP_RS13355, MAP_RS13350, MAP_RS09830, MAP_RS09825, MAP_RS06675